Butanoate metabolism in an organism or community that the file does not name
Subsystem of gel_reference_model (margu2/iGEL604-GEM), a genome-scale metabolic model of an organism or community that the file does not name. It holds 12 reactions and 23 genes.

1. (R)-Malate:NAD+ oxidoreductase (decarboxylating), EC 1.1.1.83
   NAD+ + (R)-Malate <=> NADH + CO2 + Pyruvate + H+  (system)
   Genes: IB49_09780
   Note: Included by getKEGGModelForOrganism (without HMMs)

2. pyruvate:pyruvate acetaldehydetransferase (decarboxylating);, EC 2.2.1.6
   CO2 + (S)-2-Acetolactate <=> 2 Pyruvate  (system)
   Genes: IB49_05185 or IB49_12360 or IB49_05180
   Note: Included by getKEGGModelForOrganism (without HMMs)

3. pyruvate:ferredoxin 2-oxidoreductase (CoA-acetylating), EC 1.2.7.1, 1.2.7.11
   CO2 + Acetyl-CoA + 2 H+ + 2 Reduced ferredoxin <=> CoA + Pyruvate + 2 Oxidized ferredoxin  (system)
   Genes: IB49_16750 or IB49_16755
   Note: Included by getKEGGModelForOrganism (without HMMs)

4. acetyl-CoA:acetyl-CoA C-acetyltransferase, EC 2.3.1.9, 2.3.1.16
   2 Acetyl-CoA <=> CoA + Acetoacetyl-CoA  (system)
   Genes: IB49_00260 or IB49_01860 or IB49_09535 or IB49_05740 or IB49_07135
   Note: Included by getKEGGModelForOrganism (without HMMs)

5. succinyl-CoA:acetoacetate CoA-transferase, EC 2.8.3.5
   Succinyl-CoA + Acetoacetate <=> Succinate + Acetoacetyl-CoA  (system)
   Genes: IB49_01875
   Note: Included by getKEGGModelForOrganism (without HMMs)

6. succinate:quinone oxidoreductase, EC 1.3.5.1, 1.3.5.4
   Succinate + Quinone <=> Fumarate + Hydroquinone (C15603)  (system)
   Genes: IB49_05235 or IB49_05230 or IB49_05240
   Note: Included by getKEGGModelForOrganism (without HMMs)

7. Acetoacetate:CoA ligase (AMP-forming), EC 6.2.1.16
   ATP + CoA + Acetoacetate <=> Diphosphate + AMP + Acetoacetyl-CoA  (system)
   Genes: IB49_17760
   Note: Included by getKEGGModelForOrganism (without HMMs)

8. (S)-3-Hydroxybutanoyl-CoA:NADP+ oxidoreductase, EC 1.1.1.157
   NADP+ + (S)-3-Hydroxybutanoyl-CoA <=> NADPH + H+ + Acetoacetyl-CoA  (system)
   Genes: IB49_09530 or IB49_12160
   Note: Included by getKEGGModelForOrganism (without HMMs)

9. butanoyl-CoA:electron-transfer flavoprotein 2,3-oxidoreductase, EC 1.3.3.6, 1.3.8.1, 1.3.8.7, 1.3.99.-
   FAD + Butanoyl-CoA <=> Crotonoyl-CoA + FADH2  (system)
   Genes: IB49_05755 or IB49_15415
   Note: Included by getKEGGModelForOrganism (without HMMs)

10. (S)-3-hydroxybutanoyl-CoA hydro-lyase, EC 4.2.1.17
   (S)-3-Hydroxybutanoyl-CoA <=> H2O + Crotonoyl-CoA  (system)
   Genes: IB49_05315
   Note: Included by getKEGGModelForOrganism (without HMMs)

11. (R)-3-Hydroxybutanoate:NAD+ oxidoreductase, EC 1.1.1.30
   NAD+ + (R)-3-Hydroxybutanoate <=> NADH + H+ + Acetoacetate  (system)
   Genes: IB49_01865
   Note: Included by getKEGGModelForOrganism (without HMMs)

12. ATP:butanoate 1-phosphotransferase, EC 2.7.2.7
   ATP + Butanoic acid <=> ADP + Butanoylphosphate  (system)
   Genes: IB49_03690
   Note: Included by getKEGGModelForOrganism (without HMMs)